Glyoxylate and dicarboxylate metabolism in an organism or community that the file does not name
Subsystem of Eubacterium_SEED_model (itsamit/BovineGut), a genome-scale metabolic model of an organism or community that the file does not name. It holds 9 reactions and 9 genes.
The model file names no subsystems; reactions are grouped by the subsystem or pathway that their identifiers have in BiGG, VMH, KEGG or MetaCyc, so a group may be only a fragment of its pathway.

reaction | equation | compartment | EC | gene rule | PMID
(3R)-3-Hydroxybutanoyl-CoA hydro-lyase | (R)-3-Hydroxybutanoyl-CoA ⇌ H2O + Crotonyl-CoA | cytosol_0 | 4.2.1.55 | fig|6666666.1032887.peg.3545 | -
R tartrate hydro lyase oxaloacetate forming | Tartrate → H2O + Oxaloacetate | cytosol_0 | 4.2.1.32 | fig|6666666.1032887.peg.2512 or fig|6666666.1032887.peg.2513 | -
Oxalate:CoA ligase (AMP-forming) | ATP + CoA + Oxalate ⇌ PPi + AMP + Oxalyl-CoA | cytosol_0 | 6.2.1.8 | fig|6666666.1032887.peg.2007 | -
glycine synthase | NAD + Glycine + Tetrahydrofolate ⇌ NADH + CO2 + NH3 + 5-10-Methylenetetrahydrofolate | cytosol_0 | 1.4.4.2, 1.8.1.4, 2.1.2.10 | fig|6666666.1032887.peg.3157 | -
4 hydroxy 2 oxoglutarate glyoxylate lyase pyruvate forming | 4-Hydroxy-2-oxoglutarate ⇌ Pyruvate + Glyoxalate | cytosol_0 | 4.1.3.16, 4.1.3.42 | ((fig|6666666.1032887.peg.2508) and (fig|6666666.1032887.peg.2508)) or fig|6666666.1032887.peg.2508 | -
2-Phosphoglycolate phosphohydrolase | H2O + 2-Phosphoglycolate → Phosphate + Glycolate | cytosol_0 | 3.1.3.18 | fig|6666666.1032887.peg.2717 | -
1 2 Ethanediol NAD plus oxidoreductase | NAD + 1,2-Ethanediol ⇌ NADH + H+ + Glycolaldehyde | cytosol_0 | 1.1.1.77 | fig|6666666.1032887.peg.518 | -
hydroxypyruvate carboxy lyase glycolaldehyde forming | H+ + Hydroxypyruvate ⇌ CO2 + Glycolaldehyde | cytosol_0 | 4.1.1.40 | fig|6666666.1032887.peg.126 | -
(R)-3-Hydroxybutanoyl-CoA:NADP+ oxidoreductase | NADP + (R)-3-Hydroxybutanoyl-CoA ⇌ NADPH + H+ + Acetoacetyl-CoA | cytosol_0 | 1.1.1.36 | - | -

Genes: fig|6666666.1032887.peg.3545, fig|6666666.1032887.peg.2512, fig|6666666.1032887.peg.2513, fig|6666666.1032887.peg.2007, fig|6666666.1032887.peg.3157, fig|6666666.1032887.peg.2508, fig|6666666.1032887.peg.2717, fig|6666666.1032887.peg.518, fig|6666666.1032887.peg.126